AGORA2 Escherichia coli 2726950: Arginine and proline metabolism
Organism: Escherichia coli 2726950
44 reactions and 68 genes.

1. 1-Pyrroline-4-hydroxy-2-carboxylate aminohydrolase (decyclizing), EC 3.5.4.22
   1-Pyrroline-4-hydroxy-2-carboxylate + Water + proton ⇌ 2,5-Dioxopentanoate + Ammonium  (cytosol)
   Genes: EC2726950_RS03805
   MetaNetX MNXR93752

2. 5-deoxyadenosine nuclosidase
   5-Deoxyadenosine + Water → 5-deoxyribose + Adenine  (cytosol)

3. Trans-aconitate methyltransferase, EC 2.1.1.144
   trans-Aconitate + S-Adenosyl-L-methionine → E-3-carboxy-2-pentenedioate 6-methyl ester + S-Adenosyl-L-homocysteine  (cytosol)
   Genes: WP_001286597.1 or EC2726950_RS09540
   MetaNetX MNXR441

4. S-Adenosyl-L-methionine:[myelin-basic-protein]-arginine N-omega methyltransferase
   S-Adenosyl-L-methionine + [Myeline basic protein] L-arginine ⇌ S-Adenosyl-L-homocysteine + proton + [Myeline basic protein] N(omega)-methyl-L-arginine  (cytosol)
   Genes: WP_001724182.1

5. acetylornithine transaminase, EC 2.6.1.11
   N(2)-acetyl-L-ornithine + 2-Oxoglutarate ⇌ 2-acetamido-5-oxopentanoate + L-glutamate  (cytosol)
   Genes: 1116123.3.4551_7.peg
   MetaNetX MNXR30610

6. glutamate 5-kinase, EC 2.7.2.11
   ATP + L-glutamate → ADP + L-Glutamate 5-phosphate  (cytosol)
   Genes: 1116123.3.547.peg
   MetaNetX MNXR32778

7. Glutamate-5-semialdehyde dehydrogenase, reversible, EC 1.2.1.41
   L-Glutamate 5-phosphate + proton + Nicotinamide adenine dinucleotide phosphate - reduced ⇌ L-Glutamate 5-semialdehyde + Nicotinamide adenine dinucleotide phosphate + hydrogenphosphate  (cytosol)
   Genes: EC2726950_RS02975
   MetaNetX MNXR2454

8. ornithine transacetylase, EC 2.3.1.35
   N(2)-acetyl-L-ornithine + L-glutamate ⇌ N-acetyl-L-glutamate(2-) + Ornithine  (cytosol)
   Genes: 1116123.3.4550.peg
   MetaNetX MNXR32051

9. acetylglutamate kinase, EC 2.7.2.8
   N-acetyl-L-glutamate(2-) + ATP → N-acetyl-L-gamma-glutamyl phosphate(3-) + ADP  (cytosol)
   Genes: (WP_001295507.1 or EC2726950_RS23185) or (WP_001295507.1 or EC2726950_RS23185)
   MetaNetX MNXR382

10. L-Arginine:glycine amidinotransferase
   4-Aminobutanoate + L-arginine ⇌ 4-Guanidinobutanoate + Ornithine  (cytosol)
   Genes: EC2726950_RS25820 or EC2726950_RS23125 or EC2726950_RS05805 or WP_024169283.1 or EC2726950_RS15040

11. 4-Guanidinobutanoate amidinohydrolase
   4-Guanidinobutanoate + Water ⇌ 4-Aminobutanoate + Urea  (cytosol)
   Genes: EC2726950_RS03375 or WP_001301240.1

12. Adenosylmethionine Decarboxylase, EC 4.1.1.50
   S-Adenosyl-L-methionine + proton → S-Adenosylmethioninamine + Carbon dioxide  (cytosol)
   Genes: EC2726950_RS02060
   Rhea 15984; KEGG R00178; MetaNetX MNXR95455

13. allophanate hydrolase, EC 3.5.1.54
   Allophanate + Water + 3 proton → 2 Carbon dioxide + 2 Ammonium  (cytosol)
   Genes: (WP_001427156.1 or WP_000912724.1) or (EC2726950_RS05200 and EC2726950_RS05195)
   MetaNetX MNXR81667

14. amidase, EC 3.5.1.4
   4-Guanidinobutanamide + Water → 4-Guanidinobutanoate + Ammonium  (cytosol)
   Genes: EC2726950_RS02655
   MetaNetX MNXR81677

15. amidase, EC 3.5.1.4
   Water + 2-Phenylacetamide → Ammonium + phenylacetate  (cytosol)
   Genes: EC2726950_RS02655
   MetaNetX MNXR81678

16. amidase, EC 3.5.1.4
   Acetamide + Water → Acetate + Ammonium  (cytosol)
   Genes: EC2726950_RS02655
   MetaNetX MNXR81680

17. amidase, EC 3.5.1.4
   Acrylamide + Water → acrylate + Ammonium  (cytosol)
   Genes: EC2726950_RS02655
   MetaNetX MNXR81681

18. arginine decarboxylase, EC 4.1.1.19
   L-arginine + proton → agmatinium(2+) + Carbon dioxide  (cytosol)
   Genes: EC2726950_RS23970 or EC2726950_RS17500 or (EC2726950_RS03020 or WP_001737662.1 or WP_000671170.1 or WP_001300904.1)
   MetaNetX MNXR778

19. agmatinase, EC 3.5.3.11
   agmatinium(2+) + Water → Putrescine + Urea  (cytosol)
   Genes: WP_001487498.1 or EC2726950_RS17495
   MetaNetX MNXR558

20. Spermidine:putrescine 4-aminobutyltransferase
   Putrescine + Spermidine ⇌ trimethylenediaminium + Homospermidine  (cytosol)
   Genes: WP_001295694.1 or EC2726950_RS23080

21. Putrescine:putrescine 4-aminobutyltransferase (ammonia-forming)
   2 Putrescine ⇌ Homospermidine + Ammonium  (cytosol)
   Genes: WP_001295694.1 or EC2726950_RS23080

22. Putrescine Transaminase, EC 2.6.1.29
   2-Oxoglutarate + Putrescine → 4-Aminobutanal + L-glutamate  (cytosol)
   Genes: EC2726950_RS18605 or WP_001301395.1
   MetaNetX MNXR32288

23. Arginine racemase
   L-arginine ⇌ D-arginine  (cytosol)
   Genes: EC2726950_RS14520 or EC2726950_RS22605

24. Arginine succinyltransferase, EC 2.3.1.109
   L-arginine + Succinyl-CoA → Coenzyme A + proton + N2-Succinyl-L-arginine  (cytosol)
   Genes: WP_024169211.1 or EC2726950_RS11050
   MetaNetX MNXR879

25. Succinylarginine dihydrolase, EC 2.6.1.69
   2 Water + 2 proton + N2-Succinyl-L-arginine → Carbon dioxide + 2 Ammonium + N2-Succinyl-L-ornithine  (cytosol)
   Genes: EC2726950_RS11040 or WP_000994973.1
   MetaNetX MNXR84149

26. Succinylornithine transaminase, EC 2.6.1.81
   2-Oxoglutarate + N2-Succinyl-L-ornithine → L-glutamate + N2-Succinyl-L-glutamate 5-semialdehyde  (cytosol)
   Genes: EC2726950_RS11055
   MetaNetX MNXR32423

27. Succinylglutamic semialdehyde dehydrogenase, EC 1.2.1.71
   Water + Nicotinamide adenine dinucleotide + N2-Succinyl-L-glutamate 5-semialdehyde → 2 proton + Nicotinamide adenine dinucleotide - reduced + N2-Succinyl-L-glutamate  (cytosol)
   Genes: EC2726950_RS11045
   MetaNetX MNXR4831

28. Succinylglutamate desuccinylase, EC 3.5.1.96
   Water + N2-Succinyl-L-glutamate → L-glutamate + Succinate  (cytosol)
   Genes: (EC2726950_RS11035 or WP_000368506.1) or (WP_000368506.1 or EC2726950_RS11035)
   MetaNetX MNXR32394

29. Carbamate kinase
   ATP + Carbon dioxide + Ammonium → ADP + Carbamoyl phosphate + 2 proton  (cytosol)
   Genes: EC2726950_RS03310 or EC2726950_RS04345 or WP_001487008.1

30. N-acetylornithine carbamoyltransferase, EC 2.1.3.9
   N(2)-acetyl-L-ornithine + Carbamoyl phosphate → N-Acetyl-L-citrulline + hydrogenphosphate  (cytosol)
   Genes: WP_000087280.1 or WP_000098614.1 or EC2726950_RS15045 or EC2726950_RS17485
   MetaNetX MNXR8742

31. Creatinine iminohydrolase
   creatinine + Water + proton ⇌ N-Methylhydantoin + Ammonium  (cytosol)
   Genes: EC2726950_RS08550 or WP_001176295.1

32. L-Erythro-4-Hydroxyglutamate:2-Oxoglutarate Aminotransferase, EC 2.6.1.1
   2-Oxoglutarate + erythro-4-hydroxy-L-glutamate(1-) → 4-hydroxy-2-oxoglutarate(2-) + L-glutamate  (cytosol)
   Genes: EC2726950_RS06465 or WP_000462687.1
   MetaNetX MNXR33771

33. 2-dehydro-3-deoxy-phosphogluconate aldolase, EC 4.1.2.14
   4-hydroxy-2-oxoglutarate(2-) ⇌ glyoxylate + Pyruvate  (cytosol)
   Genes: (EC2726950_RS11875 and EC2726950_RS11875) or EC2726950_RS11875
   MetaNetX MNXR1487

34. gamma-glutamyl-gamma aminobutyric acid dehydrogenase, EC 1.2.1.-
   gamma-glutamyl-gamma-butyraldehyde + Water + Nicotinamide adenine dinucleotide phosphate ⇌ gamma-glutamyl-gamma aminobutyric acid + 2 proton + Nicotinamide adenine dinucleotide phosphate - reduced  (cytosol)
   Genes: EC2726950_RS08690 or (EC2726950_RS20435 or WP_000799956.1)
   MetaNetX MNXR2598

35. Gamma-glutamyl-gamma aminobutyric acid dehydrogenase, NAD, EC 1.2.1.-
   gamma-glutamyl-gamma-butyraldehyde + Water + Nicotinamide adenine dinucleotide ⇌ gamma-glutamyl-gamma aminobutyric acid + 2 proton + Nicotinamide adenine dinucleotide - reduced  (cytosol)
   Genes: EC2726950_RS08690 or (EC2726950_RS20435 or WP_000799956.1)
   MetaNetX MNXR85589

36. methylthioadenosine nucleosidase, EC 3.2.2.16
   5-Methylthioadenosine + Water → 5-Methylthio-D-ribose + Adenine  (cytosol)
   Genes: EC2726950_RS02270 and EC2726950_RS02270
   MetaNetX MNXR3638

37. L-ProlineNADP+ 5-oxidoreductase, EC 1.5.1.2
   Nicotinamide adenine dinucleotide phosphate + L-proline ⇌ 1-Pyrroline-5-carboxylate + 2 proton + Nicotinamide adenine dinucleotide phosphate - reduced  (cytosol)
   Genes: WP_001391111.1 or EC2726950_RS03660
   MetaNetX MNXR7299

38. L-ProlineNAD+ 5-Oxidoreductase, EC 1.5.1.2, 1.5.99.8
   Nicotinamide adenine dinucleotide + L-proline → 1-Pyrroline-5-carboxylate + 2 proton + Nicotinamide adenine dinucleotide - reduced  (cytosol)
   Genes: WP_001391111.1 or EC2726950_RS03660
   Rhea 14108; KEGG R01248; MetaNetX MNXR102303

39. Proline Dehydrogenase, EC 1.5.-.-, 1.5.99.8
   Flavin adenine dinucleotide oxidized + L-proline → 1-Pyrroline-5-carboxylate + Flavin adenine dinucleotide reduced + proton  (cytosol)
   Genes: EC2726950_RS06930
   KEGG R10507; MetaNetX MNXR103187

40. Proline dehydrogenase (trans-4-Hydroxy-L-proline), EC 1.5.99.8
   trans-4-hydroxy-L-proline + Flavin adenine dinucleotide oxidized ⇌ L-1-Pyrroline-3-hydroxy-5-carboxylate + Flavin adenine dinucleotide reduced + proton  (cytosol)
   Genes: EC2726950_RS06930
   MetaNetX MNXR85051

41. Glutathionylspermidine amidase, EC 3.5.1.78
   Glutathionylspermidine + Water → Reduced glutathione + Spermidine  (cytosol)
   Genes: EC2726950_RS18165
   MetaNetX MNXR2822

42. Glutathionylspermidine synthetase, EC 6.3.1.8
   ATP + Reduced glutathione + Spermidine → ADP + Glutathionylspermidine + proton + hydrogenphosphate  (cytosol)
   Genes: EC2726950_RS18165 or WP_001737672.1
   MetaNetX MNXR2823

43. Spermidine acetyltransferase, EC 2.3.1.57
   Acetyl-CoA + Spermidine → N(1)-acetylspermidinium(2+) + Coenzyme A + proton  (cytosol)
   Genes: WP_001138581.1 or EC2726950_RS09940
   MetaNetX MNXR104491

44. Spermidine acetyltransferase (N8), EC 2.3.1.57, 2.6.1.29
   Acetyl-CoA + Spermidine → Coenzyme A + proton + N(8)-acetylspermidinium(2+)  (cytosol)
   Genes: EC2726950_RS09940 or WP_001138581.1
   MetaNetX MNXR104492

Genes: EC2726950_RS03805, EC2726950_RS03375, WP_001301240.1, WP_001295507.1, EC2726950_RS23185, WP_000087280.1, WP_000098614.1, EC2726950_RS15045, EC2726950_RS17485, WP_001286597.1, EC2726950_RS09540, 1116123.3.4551_7.peg, EC2726950_RS02060, WP_001487498.1, EC2726950_RS17495, WP_001427156.1, WP_000912724.1, EC2726950_RS05200, EC2726950_RS05195, EC2726950_RS02655, EC2726950_RS25820, EC2726950_RS23125, EC2726950_RS05805, WP_024169283.1, EC2726950_RS15040, EC2726950_RS23970, EC2726950_RS17500, EC2726950_RS03020, WP_001737662.1, WP_000671170.1, WP_001300904.1, EC2726950_RS14520, EC2726950_RS22605, WP_024169211.1, EC2726950_RS11050, EC2726950_RS03310, EC2726950_RS04345, WP_001487008.1, EC2726950_RS08550, WP_001176295.1, EC2726950_RS11875, EC2726950_RS06465, WP_000462687.1, EC2726950_RS02975, EC2726950_RS08690, EC2726950_RS20435, WP_000799956.1, 1116123.3.547.peg, EC2726950_RS18165, WP_001737672.1, WP_001724182.1, EC2726950_RS02270, 1116123.3.4550.peg, WP_001391111.1, EC2726950_RS03660, EC2726950_RS06930, WP_001295694.1, EC2726950_RS23080, EC2726950_RS18605, WP_001301395.1, EC2726950_RS11040, WP_000994973.1, EC2726950_RS11035, WP_000368506.1, EC2726950_RS11045, EC2726950_RS11055, WP_001138581.1, EC2726950_RS09940